Porphyrin and chlorophyll metabolism in Sulfolobus islandicus (strain L.D.8.5 / Lassen #2)
Subsystem of Path2Models BMID000000140850, a genome-scale metabolic model of Sulfolobus islandicus (strain L.D.8.5 / Lassen #2). It holds 39 reactions and 43 genes.
The model assigns no subsystems; reactions are grouped by the KEGG pathway of their KEGG reaction, so a group may be only a fragment of its pathway. Arrows are two-way because the pipeline did not curate directions.

1. Bilirubin beta-diglucuronide glucuronosohydrolase, EC 1.-.-.-, 3.2.1.31
   bis(beta-glucosyluronate)bilirubin + 2 H2O + 3 AH2 <-> 2 D-glucopyranuronate + 3 an oxidized electron acceptor + D-Urobilinogen  (intracellular)
   Genes: LD85_2610

2. protoheme IX farnesyltransferase, EC 2.5.1.-
   H2O + heme b + Farnesyl diphosphate <-> diphosphate(3-) + ferroheme o  (intracellular)
   Genes: LD85_1687 or MetaCyc_GHS5_1677_MONOMER

3. L-glutamate:tRNA(Glu) ligase (AMP-forming), EC 6.1.1.17, 6.1.1.24
   ATP + L-glutamate + tRNA(Glu) <-> diphosphate(3-) + AMP + L-glutamyl-tRNA(Glu)  (intracellular)
   Genes: LD85_2296 or MetaCyc_GHS5_2308_MONOMER

4. L-glutamate-semialdehyde: NADP+ oxidoreductase(L-glutamyl-tRNA(Glu)-forming), EC 1.2.1.70
   H(+) + NADPH + L-glutamyl-tRNA(Glu) <-> (S)-4-amino-5-oxopentanoic acid zwitterion + NADP(+) + tRNA(Glu)  (intracellular)
   Genes: LD85_2215 or MetaCyc_GHS5_2222_MONOMER

5. (S)-4-Amino-5-oxopentanoate 4,5-aminomutase, EC 5.4.3.8
   5-aminolevulinate <-> (S)-4-amino-5-oxopentanoic acid zwitterion  (intracellular)
   Genes: LD85_2213 or MetaCyc_GHS5_2220_MONOMER

6. R05222, EC 2.7.7.62
   H(+) + GTP + adenosylcobinamide phosphate(1-) <-> diphosphate(3-) + adenosylcobinamide-GDP  (intracellular)

7. R05223, EC 2.7.8.26
   H(+) + GMP(3-) + adenosylcobalamin <-> adenosylcobinamide-GDP + alpha-ribazole  (intracellular)
   Genes: LD85_2399 or MetaCyc_GHS5_2413_MONOMER

8. R04594, EC 3.1.3.73
   alpha-ribazole + phosphate <-> alpha-ribazole 5'-phosphate(2-) + H2O  (intracellular)

9. Nicotinate-nucleotide:dimethylbenzimidazole phospho-D-ribosyltransferase, EC 2.4.2.21
   H(+) + alpha-ribazole 5'-phosphate(2-) + nicotinate <-> 5,6-dimethylbenzimidazole + nicotinate beta-D-ribonucleotide  (intracellular)
   Genes: MetaCyc_GHS5_30_MONOMER

10. porphobilinogen:(4-[2-carboxyethyl]-3-[carboxymethyl]pyrrol-2-yl)methyltransferase (hydrolysing), EC 2.5.1.61, 4.2.1.24, 4.3.1.8
   H2O + 4 porphobilinogen(1-) <-> 4 NH4(+) + preuroporphyrinogen(8-)  (intracellular)
   Genes: LD85_2212

11. Hydroxymethylbilane hydro-lyase(cyclizing), EC 4.2.1.75
   H2O + uroporphyrinogen III(8-) <-> preuroporphyrinogen(8-)  (intracellular)
   Genes: LD85_2211

12. 5-aminolevulinate hydro-lyase (adding 5-aminolevulinate and cyclizing; porphobilinogen-forming), EC 4.2.1.24
   H(+) + 2 H2O + porphobilinogen(1-) <-> 2 5-aminolevulinate  (intracellular)
   Genes: LD85_2214 or MetaCyc_GHS5_2221_MONOMER

13. S-Adenosyl-L-methionine:uroporphyrin-III C-methyltransferase, EC 4.99.1.4
   H(+) + 2 H(+) + siroheme <-> Fe(2+) + sirohydrochlorin  (intracellular)
   Genes: LD85_2216 or MetaCyc_GHS5_2223_MONOMER

14. S-Adenosyl-L-methionine:uroporphyrin-III C-methyltransferase, EC 1.3.1.76, 2.1.1.107
   H(+) + NADH(2-) + sirohydrochlorin <-> NAD(+) + dihydrosirohydrochlorin  (intracellular)
   Genes: LD85_2216

15. S-adenosyl-L-methionine:uroporphyrin-III C-methyltransferase, EC 2.1.1.107
   H(+) + 2 S-adenosyl-L-homocysteine + dihydrosirohydrochlorin <-> 2 S-adenosyl-L-methionine + uroporphyrinogen III(8-)  (intracellular)
   Genes: LD85_0231 or LD85_2732

16. S-adenosyl-L-methionine:cobalt-factor-II C20-methyltransferase, EC 2.1.1.151
   H(+) + S-adenosyl-L-homocysteine + cobalt-factor III <-> S-adenosyl-L-methionine + cobalt-sirohydrochlorin  (intracellular)
   Genes: LD85_0110

17. R05809, EC 2.1.1.131
   S-adenosyl-L-homocysteine + cobalt-precorrin 4 <-> S-adenosyl-L-methionine + cobalt-precorrin 3  (intracellular)
   Genes: LD85_0113

18. cobalt-precorrin-4 methyltransferase, EC 2.1.1.133
   H(+) + S-adenosyl-L-homocysteine + cobalt-precorrin 5 <-> S-adenosyl-L-methionine + cobalt-precorrin 4  (intracellular)
   Genes: LD85_0109

19. R07774, EC 2.1.1.-
   CO(2) + S-adenosyl-L-homocysteine + cobalt-precorrin-7 <-> S-adenosyl-L-methionine + cobalt-dihydro-precorrin 6  (intracellular)
   Genes: LD85_0107

20. S-adenosyl-L-methionine:precorrin-7 C15-methyltransferase (C-12-decarboxylating), EC 2.1.1.196
   H(+) + S-adenosyl-L-homocysteine + cobalt-precorrin-8X <-> S-adenosyl-L-methionine + cobalt-precorrin-7  (intracellular)
   Genes: LD85_0111

21. S-adenosyl-L-methionine:precorrin-4 C20-methyltransferase, EC 2.1.1.130
   H(+) + precorrin-3A(7-) + S-adenosyl-L-homocysteine <-> S-adenosyl-L-methionine + dihydrosirohydrochlorin  (intracellular)
   Genes: LD85_0110

22. S-adenosyl-L-methionine:precorrin-3B C17-methyltransferase, EC 2.1.1.131
   2 H(+) + precorrin-4(8-) + S-adenosyl-L-homocysteine <-> precorrin-3B(7-) + S-adenosyl-L-methionine  (intracellular)
   Genes: LD85_0113

23. S-adenosyl-L-methionine:precorrin-4 C11 methyltransferase, EC 2.1.1.133
   H(+) + precorrin-5(8-) + S-adenosyl-L-homocysteine <-> precorrin-4(8-) + S-adenosyl-L-methionine  (intracellular)
   Genes: LD85_0109 or MetaCyc_GHS5_109_MONOMER

24. S-adenosyl-L-methionine:cobalt-precorrin-5B (C1)-methyltransferase, EC 2.1.1.195
   2 H(+) + S-adenosyl-L-homocysteine + cobalt-precorrin-6A <-> S-adenosyl-L-methionine + Cobalt-precorrin 5B  (intracellular)
   Genes: LD85_0112

25. cobalt-precorrin 5A acylhydrolase, EC 3.7.1.12
   H(+) + acetaldehyde + Cobalt-precorrin 5B <-> 2 H(+) + H2O + cobalt-precorrin 5  (intracellular)
   Genes: LD85_0108

26. S-Adenosyl-L-methionine:1-precorrin-6Y C5,15-methyltransferase (C-12-decarboxylating), EC 2.1.1.132
   2 H(+) + CO(2) + precorrin-8X(7-) + 2 S-adenosyl-L-homocysteine <-> 2 S-adenosyl-L-methionine + precorrin-6B  (intracellular)
   Genes: MetaCyc_GHS5_107_MONOMER or MetaCyc_GHS5_111_MONOMER

27. sirohydrochlorin cobalt-lyase, EC 4.99.1.3
   H(+) + cobalt-sirohydrochlorin <-> Co(2+) + sirohydrochlorin  (intracellular)
   Genes: LD85_1951

28. hydrogenobyrinic-acid-a,c-diamide:cobalt cobalt-ligase (ADP-forming), EC 6.6.1.2
   H2O + ATP + Co(2+) + hydrogenobyrinate a,c-diamide <-> 3 H(+) + ADP + phosphate + cob(II)yrinic acid a,c diamide(4-)  (intracellular)

29. cobyrinate:L-glutamine amido-ligase (ADP-forming), EC 6.3.5.11
   2 H(+) + 2 ADP + 2 L-glutamate + 2 phosphate + cob(II)yrinic acid a,c diamide(4-) <-> cob(II)yrinate(6-) + 2 H2O + 2 ATP + 2 L-glutamine zwitterion  (intracellular)
   Genes: LD85_1956

30. R05814, EC 5.4.1.2
   cob(II)yrinate(6-) <-> cobalt-precorrin-8X  (intracellular)
   Genes: LD85_0114

31. R05224, EC 6.3.5.9
   2 H2O + 2 ATP + 2 L-glutamine zwitterion + hydrogenobyrinate <-> 2 H(+) + 2 ADP + 2 L-glutamate + 2 phosphate + hydrogenobyrinate a,c-diamide  (intracellular)
   Genes: LD85_1956 or MetaCyc_GHS5_1951_MONOMER or MetaCyc_GHS5_2364_MONOMER

32. R05225, EC 6.3.5.10
   4 H(+) + 4 ADP + adenosylcobyrate + 4 L-glutamate + 4 phosphate <-> adenosylcob(III)yrinate a,c-diamide + 4 H2O + 4 ATP + 4 L-glutamine zwitterion  (intracellular)
   Genes: LD85_2400 or MetaCyc_GHS5_2414_MONOMER

33. ATP:cob(I)yrinic acid-a,c-diamide Cobeta-adenosyltransferase, EC 2.5.1.17
   H(+) + ATP + Cob(I)yrinate a,c diamide <-> adenosylcob(III)yrinate a,c-diamide + triphosphate(4-)  (intracellular)
   Genes: LD85_1984

34. ATP:cobinamide Cobeta-adenosyltransferase, EC 2.5.1.17
   H(+) + cob(I)inamide + ATP <-> triphosphate(4-) + adenosylcobinamide  (intracellular)
   Genes: LD85_1984 or MetaCyc_GHS5_1740_MONOMER or MetaCyc_GHS5_1982_MONOMER

35. adenosylcobyric acid:(R)-1-aminopropan-2-ol ligase (ADP-forming), EC 6.3.1.10
   H(+) + adenosylcobinamide + ADP + phosphate <-> (2R)-2-hydroxypropylammonium + ATP + adenosylcobyrate  (intracellular)
   Genes: LD85_2398

36. adenosylcobyric acid:(R)-1-aminopropan-2-yl phosphate ligase, EC 6.3.1.10
   H(+) + ADP + adenosylcobinamide phosphate(1-) + phosphate <-> (R)-1-ammoniopropan-2-yl phosphate(1-) + ATP + adenosylcobyrate  (intracellular)
   Genes: LD85_2398 or MetaCyc_GHS5_2412_MONOMER

37. adenosylcobinamide amidohydrolase, EC 3.5.1.90
   H2O + adenosylcobinamide <-> (2R)-2-hydroxypropylammonium + adenosylcobyrate  (intracellular)
   Genes: LD85_2398

38. ATP:cob(I)alamin Co-beta-adenosyltransferase, EC 2.5.1.17
   H(+) + ATP + cob(I)alamin <-> triphosphate(4-) + adenosylcobalamin  (intracellular)
   Genes: MetaCyc_GHS5_1740_MONOMER or MetaCyc_GHS5_1982_MONOMER

39. Precorrin 8X 11,12-methylmutase, EC 5.4.1.2
   H(+) + precorrin-8X(7-) <-> hydrogenobyrinate  (intracellular)
   Genes: LD85_0114 or MetaCyc_GHS5_114_MONOMER